Protein export - Virgibacillus sp. SK37
KEGG pathway vir03060
Organism: Virgibacillus sp. SK37 (Prokaryotes > Bacteria > Bacilli > Virgibacillus)
Genes are placed on KEGG's reference pathway by orthology. The organism may not use every step.
Class: Genetic Information Processing > Folding, sorting and degradation

The protein export is the active transport of proteins from the cytoplasm to the exterior of the cell, or to the periplasmic compartment in Gram-negative bacteria. The sec dependent pathway is the general protein export system that transports newly synthesized proteins into or across the cell membrane. The translocation channel is formed from a conserved trimeric membrane protein complex, called the Sec61/SecY complex. The twin-arginine translocation (Tat) pathway is another protein transport system that transports folded proteins in bacteria, archaea, and chloroplasts. Many Tat systems comprise three functionally different membrane proteins, TatA, TatB, and TatC, but TatA and TatE seem to have overlapping functions, with TatA having by far the more important role.

Genes:
- secY (X953_00780): preprotein translocase subunit SecY [K03076]
- X953_00605: preprotein translocase subunit SecE [K03073]
- X953_13765: preprotein translocase subunit SecG [K03075]
- X953_09300: preprotein translocase subunit SecD [K12257]
- X953_09275: preprotein translocase subunit YajC [K03210]
- X953_15275: OxaA precursor [K03217]
- X953_19770: OxaA precursor [K03217]
- secA (X953_14060): preprotein translocase subunit SecA [K03070; EC 7.4.2.8]
- X953_12075: signal recognition particle protein Srp54 [K03106; EC 3.6.5.4]
- X953_12085: cell division protein FtsY [K03110]
- X953_12915: arsenic transporter ATPase [K01551; EC 7.3.2.7, 7.3.-.-]
- X953_14845: TAT family twin arginine targeting transporter [K03116]
- X953_00120: prohead protease [K03116]
- tatA (X953_11170): preprotein translocase subunit TatA [K03116]
- X953_11175: primosome subunit DnaD [K03116]
- X953_14850: Sec-independent protein translocase TatCD [K03118]
- X953_11180: preprotein translocase subunit TatC [K03118]
- X953_12810: signal peptidase [K03100; EC 3.4.21.89]
- X953_12040: signal peptidase I [K03100; EC 3.4.21.89]
- X953_05290: signal peptidase [K03100; EC 3.4.21.89]
- X953_12300: peptidase A8 [K03101; EC 3.4.23.36]
- X953_14200: signal peptidase [K13280; EC 3.4.21.89]
